Histidine metabolism in Cellulomonas fimi (strain ATCC 484 / DSM 20113 / JCM 1341 / NBRC 15513 / NCIMB 8980 / NCTC 7547)
Subsystem of Path2Models BMID000000140367, a genome-scale metabolic model of Cellulomonas fimi (strain ATCC 484 / DSM 20113 / JCM 1341 / NBRC 15513 / NCIMB 8980 / NCTC 7547). It holds 17 reactions and 28 genes.
The model assigns no subsystems; reactions are grouped by the KEGG pathway of their KEGG reaction, so a group may be only a fragment of its pathway. Arrows are two-way because the pipeline did not curate directions.

- H(+) + H2O + 4-Imidazolone-5-propanoate <=> H(+) + N-formimidoyl-L-glutamate(1-) in the intracellular. 4-imidazolone-5-propanoate amidohydrolase (EC 3.5.2.7), encoded by Celf_0070 or MetaCyc_GJFK_73_MONOMER.
- H2O + N-formimidoyl-L-glutamate(1-) <=> N-formyl-L-glutamate(2-) + NH4(+) in the intracellular. N-Formimino-L-glutamate iminohydrolase (EC 3.5.3.13), encoded by MetaCyc_GJFK_74_MONOMER.
- NH4(+) + trans-urocanate <=> L-histidine zwitterion in the intracellular. L-histidine ammonia-lyase (urocanate-forming) (EC 4.3.1.3), encoded by Celf_0074 or MetaCyc_GJFK_77_MONOMER.
- H2O + L-histidinal + NAD(+) <=> 2 H(+) + NADH(2-) + L-histidine zwitterion in the intracellular. L-histidinal:NAD+ oxidoreductase (EC 1.1.1.23), encoded by Celf_1631 or MetaCyc_GJFK_1648_MONOMER.
- H(+) + NADH(2-) + L-histidinal <=> L-histidinol(1+) + NAD(+) in the intracellular. L-Histidinol:NAD+ oxidoreductase (EC 1.1.1.23), encoded by Celf_1631 or MetaCyc_GJFK_1648_MONOMER.
- L-histidinol(1+) + phosphate <=> L-histidinol phosphate(1-) + H2O in the intracellular. L-Histidinol-phosphate phosphohydrolase (EC 3.1.3.15), encoded by Celf_2668 or MetaCyc_GJFK_2703_MONOMER.
- 3-(imidazol-4-yl)-2-oxopropyl phosphate(2-) + L-glutamate <=> L-histidinol phosphate(1-) + 2-oxoglutarate in the intracellular. 5-Amino-2-oxopentanoate:2-oxoglutarate aminotransferase (EC 2.6.1.9), encoded by Celf_0250 or Celf_1632 or MetaCyc_GJFK_253_MONOMER or MetaCyc_GJFK_1649_MONOMER.
- H(+) + H2O + 4-oxoglutaramate <=> H(+) + NH4(+) + 2-oxoglutarate in the intracellular. R00270, no gene assigned.
- H2O + N-formimidoyl-L-glutamate(1-) <=> formamide + L-glutamate in the intracellular. N-Formimino-L-glutamate formiminohydrolase (EC 3.5.3.8), encoded by MetaCyc_GJFK_2164_MONOMER.
- H(+) + D-erythro-1-(imidazol-4-yl)glycerol 3-phosphate(2-) + 5-amino-1-(5-phospho-D-ribosyl)imidazole-4-carboxamide(2-) + L-glutamate <=> 5-[(5-phospho-1-deoxy-D-ribulos-1-ylimino)methylamino]-1-(5-phospho-D-ribosyl)imidazole-4-carboxamide + L-glutamine zwitterion in the intracellular. R04558 (EC 2.4.2.-, 4.1.3.-), encoded by Celf_1796 or Celf_1635 or MetaCyc_GJFK_1817_MONOMER.
- 1-(5-phospho-D-ribosyl)-5-[(5-phospho-D-ribosylamino)methylideneamino]imidazole-4-carboxamide(4-) <=> 5-[(5-phospho-1-deoxy-D-ribulos-1-ylimino)methylamino]-1-(5-phospho-D-ribosyl)imidazole-4-carboxamide in the intracellular. N-(5'-Phospho-D-ribosylformimino)-5-amino-1- (5''-phospho-D-ribosyl)-4-imidazolecarboxamide ketol-isomerase (EC 5.3.1.16), encoded by Celf_1636 or MetaCyc_GJFK_1817_MONOMER.
- H(+) + 4-Imidazolone-5-propanoate <=> H(+) + H2O + trans-urocanate in the intracellular. 4,5-Dihydro-4-oxo-5-imidazolepropanoate hydro-lyase (EC 4.2.1.49), encoded by Celf_0073 or MetaCyc_GJFK_76_MONOMER.
- ATP + 5-phosphoribosyl diphosphate <=> diphosphate(3-) + 1-(5-phospho-D-ribosyl)-ATP in the intracellular. 1-(5-phospho-D-ribosyl)-ATP:diphosphate phospho-alpha-D-ribosyl-transferase (EC 2.4.2.17), encoded by Celf_1959 or MetaCyc_GJFK_1982_MONOMER.
- H(+) + diphosphate(3-) + 1-(5-phosphoribosyl)-5'-AMP <=> 1-(5-phospho-D-ribosyl)-ATP + H2O in the intracellular. Phosphoribosyl-ATP pyrophosphohydrolase (EC 3.6.1.31), encoded by Celf_1960 or MetaCyc_GJFK_1983_MONOMER.
- 3-(imidazol-4-yl)-2-oxopropyl phosphate(2-) + H2O <=> D-erythro-1-(imidazol-4-yl)glycerol 3-phosphate(2-) in the intracellular. D-erythro-1-(Imidazol-4-yl)glycerol 3-phosphate hydro-lyase (EC 4.2.1.19), encoded by Celf_1633 or MetaCyc_GJFK_1650_MONOMER.
- 1-(5-phospho-D-ribosyl)-5-[(5-phospho-D-ribosylamino)methylideneamino]imidazole-4-carboxamide(4-) <=> 1-(5-phosphoribosyl)-5'-AMP + H2O in the intracellular. 1-(5-phospho-D-ribosyl)-AMP 1,6-hydrolase (EC 3.5.4.19), encoded by Celf_1800 or MetaCyc_GJFK_1821_MONOMER.
- H(+) + H2O + 4-Imidazolone-5-propanoate <=> H(+) + formyl-isoglutamine in the intracellular. R04282, no gene assigned.